ROS detoxification in Bacillus cereus ATCC 14579
Subsystem of AGORA2 Bacillus cereus ATCC 14579, a genome-scale metabolic model of Bacillus cereus ATCC 14579, version 2.01. It holds 3 reactions and 25 genes.

reaction | equation | compartment | EC | gene rule | PMID
Superoxide Dismutase | 2 H+ + 2 superoxide → Hydrogen peroxide + O2 | cytosol | 1.15.1.1 | (BC4272 or BC5445) or BC1468 or BC4907 | -
hydrogen peroxide reductase (thioredoxin) | Hydrogen peroxide + Reduced thioredoxin → 2 H2O + Oxidized thioredoxin | cytosol | 1.11.1.7 | BC4989 or BC0431 or NP_834660.1 or BC2262 or NP_834230.1 or NP_832025.1 or NP_830568.1 or BC4521 or BC2156 or NP_831166.1 or NP_830270.1 or NP_830698.1 or BC1385 or BC0778 or NP_834397.1 | -
Hydrogen-Peroxide:Hydrogen-Peroxide Oxidoreductase Ec:1.11.1.6 | 2 Hydrogen peroxide → 2 H2O + O2 | cytosol | 1.11.1.6 | (BC0863 or BC1155 or NP_832754.1 or BC3008 or NP_830649.1 or NP_830941.1) or (BC1155 or BC0863 or BC3008 or NP_832754.1 or NP_830649.1 or NP_830941.1) | -